One subsystem of AGORA2 Escherichia coli KTE42, a genome-scale metabolic model of Escherichia coli KTE42, version 2.01: 10 reactions and 12 genes.

1. (S)-3-Hydroxybutanoyl-coa[c] 3-epimerase, EC 5.1.2.3
   (S)-3-hydroxybutanoyl-CoA(4-) <=> (R)-3-hydroxybutanoyl-CoA(4-)  (cytosol)
   Genes: (WGE_RS07295 or WGE_RS00050) or (WGE_RS07295 or WGE_RS00050)

2. Acetyl-CoA:acetoacetyl-CoA transferase, reversible, EC 2.8.3.8
   Acetoacetyl-CoA + Acetate <=> Acetoacetate + Acetyl-CoA  (cytosol)
   Genes: (WGE_RS10470 or WGE_RS07880) and (WGE_RS10470 or WGE_RS07885)

3. (R)-3-Hydroxybutanoate:NAD+ oxidoreductase, EC 1.1.1.30
   (R)-3-hydroxybutyrate + Nicotinamide adenine dinucleotide <=> Acetoacetate + proton + Nicotinamide adenine dinucleotide - reduced  (cytosol)
   Genes: WGE_RS05630

4. Acetyl-CoA:butyrate-CoA transferase, reversible, EC 2.8.3.8
   Acetate + Butanoyl-CoA <=> Acetyl-CoA + Butyrate  (cytosol)
   Genes: (WGE_RS07885 or WGE_RS10470) and (WGE_RS10470 or WGE_RS07880)

5. glutaryl-CoA dehydrogenase, EC 1.3.8.6
   Flavin adenine dinucleotide oxidized + glutaryl-CoA(5-) + proton => crotonoyl-CoA(4-) + Carbon dioxide + Flavin adenine dinucleotide reduced  (cytosol)

6. acyl-CoA dehydrogenase (butanoyl-CoA), EC 1.3.8.1
   crotonoyl-CoA(4-) + proton + Nicotinamide adenine dinucleotide - reduced <=> Butanoyl-CoA + Nicotinamide adenine dinucleotide  (cytosol)
   Genes: WGE_RS17630

7. Hydroxymethylglutaryl-CoA lyase, EC 4.1.3.4
   Hydroxymethylglutaryl-CoA => Acetoacetate + Acetyl-CoA  (cytosol)
   Genes: WP_000102863.1 or WGE_RS19420

8. malate decarboxylating oxidoreductase (decarboxylating), EC 1.1.1.83
   D-Malate + Nicotinamide adenine dinucleotide => Carbon dioxide + Nicotinamide adenine dinucleotide - reduced + Pyruvate  (cytosol)
   Genes: WGE_RS09955 and WGE_RS09955

9. succinate-semialdehyde dehydrogenase (NAD), reversible, EC 1.2.1.16, 1.2.1.24
   Water + Nicotinamide adenine dinucleotide + Succinic semialdehyde <=> 2 proton + Nicotinamide adenine dinucleotide - reduced + Succinate  (cytosol)
   Genes: WGE_RS11470

10. succinate-semialdehyde dehydrogenase (NADP), reversible, EC 1.2.1.16
   Water + Nicotinamide adenine dinucleotide phosphate + Succinic semialdehyde <=> 2 proton + Nicotinamide adenine dinucleotide phosphate - reduced + Succinate  (cytosol)
   Genes: WGE_RS06005

Genes: WGE_RS07295, WGE_RS00050, WGE_RS10470, WGE_RS07880, WGE_RS07885, WGE_RS17630, WGE_RS05630, WP_000102863.1, WGE_RS19420, WGE_RS09955, WGE_RS11470, WGE_RS06005

Subsystem: Butanoate metabolism